# Cardiolipin Biosynthesis CL(a-13:0/15:0/16:0/i-17:0) (SMP0232011)

Organism: Homo sapiens
Category: Metabolite Pathway / Metabolic

## Summary
Cardiolipin (CL) is an important component of the inner mitochondrial membrane where it constitutes about 20% of the total lipid composition. It is essential for the optimal function of numerous enzymes that are involved in mitochondrial energy metabolism (Wikipedia). Cardiolipin biosynthesis occurs mainly in the mitochondria, but there also exists an alternative synthesis route for CDP-diacylglycerol that takes place in the endoplasmic reticulum. This second route may supplement this pathway. All membrane-localized enzymes are coloured dark green in the image. First, dihydroxyacetone phosphate (or glycerone phosphate) from glycolysis is used by the cytosolic enzyme glycerol-3-phosphate dehydrogenase [NAD(+)] to synthesize sn-glycerol 3-phosphate. Second, the mitochondrial outer membrane enzyme glycerol-3-phosphate acyltransferase esterifies an acyl-group to the sn-1 position of sn-glycerol 3-phosphate to form 1-acyl-sn-glycerol 3-phosphate (lysophosphatidic acid or LPA). Third, the enzyme 1-acyl-sn-glycerol-3-phosphate acyltransferase converts LPA into phosphatidic acid (PA or 1,2-diacyl-sn-glycerol 3-phosphate) by esterifying an acyl-group to the sn-2 position of the glycerol backbone. PA is then transferred to the inner mitochondrial membrane to continue cardiolipin synthesis. Fourth, magnesium-dependent phosphatidate cytidylyltransferase catalyzes the conversion of PA into CDP-diacylglycerol. Fifth, CDP-diacylglycerol--glycerol-3-phosphate 3-phosphatidyltransferase synthesizes phosphatidylglycerophosphate (PGP). Sixth, phosphatidylglycerophosphatase and protein-tyrosine phosphatase dephosphorylates PGP to form phosphatidylglycerol (PG). Last, cardiolipin synthase catalyzes the synthesis of cardiolipin by transferring a phosphatidyl group from a second CDP-diacylglycerol to PG. It requires a divalent metal cation cofactor.

## Reactions among these elements
1. Dihydroxyacetone phosphate + NADH => Glycerol 3-phosphate + NAD; catalyst: Glycerol-3-phosphate dehydrogenase [NAD(+)], cytoplasmic (GPD1)
2. Anteisotridecanoyl-CoA + Glycerol 3-phosphate => Coenzyme A + LysoPA(a-13:0/0:0); catalyst: Glycerol-3-phosphate acyltransferase (GPAM)

## Proteins
Glycerol-3-phosphate dehydrogenase [NAD(+)], cytoplasmic (GPD1, P21695); 1-Acyl-sn-glycerol-3-phosphate acyltransferase epsilon (AGPAT5, Q9NUQ2); Phosphatidate cytidylyltransferase 2 (CDS2, O95674); CDP-diacylglycerol--glycerol-3-phosphate 3-phosphatidyltransferase, mitochondrial (PGS1, Q32NB8); Phosphatidylglycerophosphatase and protein-tyrosine phosphatase 1 (PTPMT1, Q8WUK0); Cardiolipin synthase (CRLS1, Q9UJA2); Glycerol-3-phosphate acyltransferase

## Genes in the diagram
GPAM

## Metabolites
Anteisotridecanoyl-CoA; Coenzyme A; Cytidine monophosphate; Cytidine triphosphate; Dihydroxyacetone phosphate; Glycerol 3-phosphate; Hydrogen Ion; LysoPA(a-13:0/0:0); NAD; NADH; Pentadecanoyl-CoA; PG(16:0/16:0); Phosphate; Pyrophosphate; Water

## References
PMID 16678169, PMID 21173190, PMID 22409430, PMID 16460752, PMID 24549054, PMID 7772607, PMID 14702039, PMID 17974005